salinosporamide A biosynthesis in an organism or community that the file does not name
Subsystem of SRR22360841_bin.2 (ParkinsonLab/Chicken_microbiome), a genome-scale metabolic model of an organism or community that the file does not name. It holds 11 reactions and 2 genes.

1. Adenosine:phosphate alpha-D-ribosyltransferase (rxn01138_c0), EC 2.4.2.1
   Phosphate + Adenosine ⇌ Adenine + Ribose 1-phosphate  (cytosol)
   Genes: k141_17710_427_1035
   KEGG R01561; MetaNetX MNXR103343

2. Deoxyadenosine:orthophosphate ribosyltransferase (rxn01859_c0), EC 2.4.2.1
   Phosphate + Deoxyadenosine ⇌ Adenine + deoxyribose-1-phosphate  (cytosol)
   Genes: k141_17710_427_1035
   KEGG R02557; MetaNetX MNXR103344

3. Deoxyguanosine:orthophosphate ribosyltransferase (rxn01446_c0), EC 2.4.2.2, 2.4.2.4
   Phosphate + Deoxyguanosine ⇌ deoxyribose-1-phosphate + Guanine  (cytosol)
   Genes: k141_11338_809_1999 or k141_17710_427_1035
   KEGG R01969; MetaNetX MNXR103346

4. guanosine:phosphate alpha-D-ribosyltransferase (rxn01548_c0), EC 2.4.2.1
   Phosphate + Guanosine ⇌ Ribose 1-phosphate + Guanine  (cytosol)
   Genes: k141_17710_427_1035
   KEGG R02147; MetaNetX MNXR103345

5. inosine:phosphate alpha-D-ribosyltransferase (rxn01358_c0), EC 2.4.2.1
   Phosphate + Inosine ⇌ Ribose 1-phosphate + HYXN  (cytosol)
   Genes: k141_17710_427_1035
   KEGG R01863; MetaNetX MNXR103347

6. Deoxyinosine:orthophosphate ribosyltransferase (rxn01985_c0), EC 2.4.2.2, 2.4.2.4
   Phosphate + Deoxyinosine ⇌ deoxyribose-1-phosphate + HYXN  (cytosol)
   Genes: k141_11338_809_1999 or k141_17710_427_1035
   KEGG R02748; MetaNetX MNXR103348

7. deoxyuridine:orthophosphate 2-deoxy-D-ribosyltransferase (rxn01799_c0), EC 2.4.2.2, 2.4.2.4
   Phosphate + Deoxyuridine ⇌ Uracil + deoxyribose-1-phosphate  (cytosol)
   Genes: k141_11338_809_1999 or k141_17710_427_1035
   KEGG R02484; MetaNetX MNXR97818

8. purine-nucleoside:phosphate ribosyltransferase (rxn01684_c0), EC 2.4.2.1
   Phosphate + Nebularine ⇌ Ribose 1-phosphate + Purine  (cytosol)
   Genes: k141_17710_427_1035
   KEGG R08368; MetaNetX MNXR103350

9. N-Ribosylnicotinamide:orthophosphate ribosyltransferase (rxn01646_c0), EC 2.4.2.1
   Phosphate + N-Ribosylnicotinamide → H+ + Ribose 1-phosphate + Nicotinamide  (cytosol)
   Genes: k141_17710_427_1035
   KEGG R02294; MetaNetX MNXR103048

10. Nicotinate D-ribonucleoside:orthophosphate ribosyltransferase (rxn01647_c0), EC 2.4.2.1
   Phosphate + Nicotinate D-ribonucleoside → H+ + Ribose 1-phosphate + Niacin  (cytosol)
   Genes: k141_17710_427_1035
   KEGG R02295; MetaNetX MNXR102011

11. Xanthosine:orthophosphate ribosyltransferase (rxn01649_c0), EC 2.4.2.1
   Phosphate + Xanthosine → Ribose 1-phosphate + XAN  (cytosol)
   Genes: k141_17710_427_1035
   KEGG R02297; MetaNetX MNXR103349

Genes: k141_17710_427_1035, k141_11338_809_1999